Reactions with no subsystem in an organism or community that the file does not name
Subsystem of Model Exported from COBRA Toolbox (emilpaulitz/PCM), a genome-scale metabolic model of an organism or community that the file does not name. It holds 68 reactions and 49 genes.

reaction | equation | compartment | EC | gene rule | PMID
glutathione:NAD+ oxidoreductase | NAD+ + 2 Glutathione ⇌ NADH + H+, proton + Glutathione disulfide | chloroplast | 1.8.1.7 | ATTanz_1_3G50320 | -
GTP:pyruvate 2-O-phosphotransferase | Guanosine diphosphate + Phosphoenolpyruvate + H+, proton → Pyruvate + Guanosine triphosphate | chloroplast | 2.7.1.40 | (ATTanz_1_1G38840 and ATTanz_1_3G32170) or (ATTanz_1_3G32170 and ATTanz_1_5G52670) | -
pyruvate:[dihydrolipoyllysine-residue acetyltransferase]-lipoyllysine 2-oxidoreductase (decarboxylating, acceptor-acetylating) | Pyruvate + H+, proton + (R)-N6-lipoyl-L-lysyl-[protein] → CO2, carbon dioxide + (R)-N6-(S8-acetyldihydrolipoyl)-L-lysine residue | chloroplast | 1.2.4.1 | ATTanz_1_1G10090 or ATTanz_1_1G36730 or ATTanz_1_2G33890 | -
formate:NADP+ oxidoreductase | NADP+ + Formate ⇌ NADPH + CO2, carbon dioxide | chloroplast | 1.17.1.10 | - | -
2-Acetolactate pyruvate-lyase (carboxylating) | ThPP, Thiamine pyrophosphate + 2-Acetolactate ⇌ Pyruvate + 2-(alpha-Hydroxyethyl)thiamine diphosphate | chloroplast | 2.2.1.6 | ATTanz_1_3G44440 | -
D-alanine:2-oxoglutarate aminotransferase | alpha-Ketoglutarate, 2-Oxoglutarate + H+, proton + D-Alanine ⇌ Pyruvate + D-Glutamate | chloroplast | 2.6.1.21 | At5g57850 | -
glutamate racemase | Glutamate + H+, proton ⇌ D-Glutamate | chloroplast | 5.1.1.3 | - | -
(S)-2-Aceto-2-hydroxybutanoate pyruvate-lyase (carboxylating) | H+, proton + 2-Oxobutanoate + 2-(alpha-Hydroxyethyl)thiamine diphosphate ⇌ ThPP, Thiamine pyrophosphate + (S)-2-Aceto-2-hydroxybutanoate | chloroplast | 2.2.1.6 | ATTanz_1_3G44440 | -
CTP:pyruvate 2-O-phosphotransferase | Phosphoenolpyruvate + H+, proton + CDP → Pyruvate + Cytidine triphosphate | chloroplast | 2.7.1.40 | (ATTanz_1_1G38840 and ATTanz_1_3G32170) or (ATTanz_1_3G32170 and ATTanz_1_5G52670) | -
CTP:D-fructose-6-phosphate 1-phosphotransferase | Cytidine triphosphate + H+, proton + D-Fructose 6-phosphate → CDP + Fructose 1,6-bisphosphate | chloroplast | 2.7.1.11 | ATTanz_1_2G22440 or ATTanz_1_5G61120 | -
UTP:pyruvate 2-O-phosphotransferase | Uridine diphosphate + Phosphoenolpyruvate + H+, proton → Pyruvate + Uridine triphosphate | chloroplast | 2.7.1.40 | (ATTanz_1_1G38840 and ATTanz_1_3G32170) or (ATTanz_1_3G32170 and ATTanz_1_5G52670) | -
UTP:D-fructose-6-phosphate 1-phosphotransferase | Uridine triphosphate + H+, proton + D-Fructose 6-phosphate → Uridine diphosphate + Fructose 1,6-bisphosphate | chloroplast | 2.7.1.11 | ATTanz_1_2G22440 or ATTanz_1_5G61120 | -
ITP:pyruvate 2-O-phosphotransferase | Phosphoenolpyruvate + 2 H+, proton + IDP → Pyruvate + ITP | chloroplast | 2.7.1.40 | (ATTanz_1_1G38840 and ATTanz_1_3G32170) or (ATTanz_1_3G32170 and ATTanz_1_5G52670) | -
ITP:D-fructose-6-phosphate 1-phosphotransferase | ITP + D-Fructose 6-phosphate → IDP + Fructose 1,6-bisphosphate | chloroplast | 2.7.1.11 | ATTanz_1_2G22440 or ATTanz_1_5G61120 | -
dATP:pyruvate 2-O-phosphotransferase | Phosphoenolpyruvate + H+, proton + dADP → Pyruvate + dATP | chloroplast | 2.7.1.40 | (ATTanz_1_1G38840 and ATTanz_1_3G32170) or (ATTanz_1_3G32170 and ATTanz_1_5G52670) | -
beta-D-Glucose 6-phosphate ketol-isomerase | 2 H+, proton + beta-D-glucose 6-phosphate ⇌ D-Fructose 6-phosphate | chloroplast | 5.3.1.9 | ATTanz_1_4G31590 | -
L-glutamate:ferredoxin oxidoreductase (deaminating) | Ammonia + alpha-Ketoglutarate, 2-Oxoglutarate + 2 H+, proton + 2 Reduced ferredoxin → H2O, water + Glutamate + 2 Oxidized ferredoxin | chloroplast | 1.4.7.1 | ATTanz_1_2G40430 or ATTanz_1_5G13010 or ATTanz_1_5G53180 | -
adenosine-3',5'-bisphosphate 3'-phosphohydrolase | H2O, water + Adenosine 3',5'-bisphosphate → Orthophosphate + Adenosine 5-monophosphate | chloroplast | 3.1.3.7, 3.1.3.97 | - | -
AMP,sulfite:thioredoxin-disulfide oxidoreductase (adenosine-5'-phosphosulfate-forming) | Adenosine 5-monophosphate + 2 H+, proton + Sulfite + Thioredoxin disulfide → Adenosine 5-phosphosulfate + Thioredoxin | chloroplast | 1.8.4.10 | - | -
O3-acetyl-L-serine:thiosulfate 2-amino-2-carboxyethyltransferase (reducing, L-cysteine-forming); | O-Acetyl-L-serine + Thiosulfate + Thioredoxin ⇌ Acetate + 2 H+, proton + Sulfite + Cysteine + Thioredoxin disulfide | chloroplast | 2.5.1.47 | At2g43750 | -
tRNA (N6-dimethylallyladenosine):sulfur-donor,S-adenosyl-L-methionine C2-methylthiotransferase | NADPH + 2 S-Adenosylmethionine + tRNA containing 6-isopentenyladenosine + Sulfur donor ⇌ NADP+ + Adenosylhomocysteine + L-Methionine + H+, proton + 5'-Deoxyadenosine + 2-Methylthio-N6-dimethylallyladenine in tRNA | chloroplast | 2.8.4.3 | ATTanz_1_4G43510 | -
R10646 | NADPH + S-Adenosylmethionine + tRNA containing 6-isopentenyladenosine + Sulfur donor ⇌ NADP+ + L-Methionine + 5'-Deoxyadenosine + 2-Thio-N6-dimethylallyladenine in tRNA | chloroplast | 2.8.4.3 | ATTanz_1_4G43510 | -
R10647 | S-Adenosylmethionine + 2-Thio-N6-dimethylallyladenine in tRNA ⇌ Adenosylhomocysteine + H+, proton + 2-Methylthio-N6-dimethylallyladenine in tRNA | chloroplast | 2.8.4.3 | ATTanz_1_4G43510 | -
ATP:HCO3- phosphotransferase | Adenosine 5-triphosphate + 2 H+, proton + Bicarbonate → Adenosine 5-diphosphate + Carboxyphosphate | chloroplast | 6.3.5.5 | ATTanz_1_1G36510 or ATTanz_1_3G36820 | -
ADP-glucose:D-fructose 2-alpha-D-glucosyltransferase | Adenosine 5-diphosphate + H+, proton + Sucrose ⇌ ADP-Glucose + D-Fructose | chloroplast | 2.4.1.13 | At5g49190 | -
ADP:D-ribose-5-phosphate adenylyltransferase | Adenosine 5-diphosphate + 3 H+, proton + D-Ribose 5-phosphate → Orthophosphate + ADP-ribose | chloroplast | 2.7.7.35 | - | -
R10949 | Ammonia + Carboxyphosphate → Orthophosphate + 3 H+, proton + Carbamate | chloroplast | 6.3.5.5 | ATTanz_1_1G36510 or ATTanz_1_3G36820 | -
adomet-dependent methyltransferase | S-Adenosylmethionine + Tetrahydropteroyltri-L-glutamate ⇌ Adenosylhomocysteine + H+, proton + 5-Methyltetrahydropteroyltri-L-glutamate | chloroplast | 2.1.1.- | - | -
dGTP:pyruvate 2-O-phosphotransferase | Phosphoenolpyruvate + 2 H+, proton + dGDP → Pyruvate + dGTP | chloroplast | 2.7.1.40 | (At1g32440 and At3g22960) or (At3g22960 and At5g52920) | -
ATP:adenylylsulfate 3'-phosphotransferase | Adenosine 5-triphosphate + H+, proton + Adenylyl selenate → Adenosine 5-diphosphate + 3'-Phosphoadenylyl selenate | chloroplast | 2.7.1.25 | At2g14750 or At4g39940 or At5g67520 | -
rxn11637 | NADPH + 3'-Phosphoadenylyl selenate → NADP+ + 5 H+, proton + Selenite + Adenosine 3',5'-bisphosphate | chloroplast | - | - | -
NADPH:oxidized-thioredoxin oxidoreductase | NADPH + H+, proton + Thioredoxin disulfide → NADP+ + Thioredoxin | chloroplast | 1.8.1.9 | At2g41680 | -
R12690 | [Protein]-S-sulfanyl-L-cysteine + Thioredoxin → H+, proton + Hydrosulfide + [Protein]-L-cysteine + Thioredoxin disulfide | chloroplast | 2.8.1.2 | - | -
R11227 | O2, oxygen + 2 H+, proton + 2 Reduced ferredoxin + Pheophorbide a → H2O, water + 2 Oxidized ferredoxin + Epoxypheophorbide a | chloroplast | 1.14.15.17 | At3g44880 | -
L-histidinol:NAD+ oxidoreductase | H2O, water + 2 NAD+ + L-histidinol → 2 NADH + 2 H+, proton + L-Histidine | chloroplast | 1.1.1.23 | At5g63890 | -
ferredoxin:thioredoxin disulfide oxidoreductase | 2 H+, proton + 2 Reduced ferredoxin + Thioredoxin disulfide → 2 Oxidized ferredoxin + Thioredoxin | chloroplast | 1.8.7.2 | At2g04700 | -
magnesium-protoporphyrin-IX 13-monomethyl ester,NADPH:oxygen oxidoreductase (hydroxylating) | 3 NADPH + 3 O2, oxygen + 2 H+, proton + Magnesium protoporphyrin monomethyl ester → 5 H2O, water + 3 NADP+ + Divinylprotochlorophyllide | chloroplast | 1.14.13.81 | At3g56940 | -
rxn03005 | H2O, water + 5,10-Methenyltetrahydrofolate + 5-phosphoribosylglycineamide → 2 H+, proton + 5,6,7,8-Tetrahydrofolate + 5-phosphoribosyl-formylglycinamide | chloroplast | 2.1.2.2 | At1g31220 | -
NADH:quinone oxidoreductase | NADH + H+, proton + Quinone → NAD+ + Hydroquinone | chloroplast | 1.6.5.2, 1.6.5.9 | - | -
Alternative NAD(P)H-ubiquinone oxidoreductase | O2, oxygen + 2 Hydroquinone → 2 H2O, water + 2 Quinone | chloroplast | - | At4g22260 | -
sucrose alpha-glucohydrolase | H2O, water + Sucrose → alpha-D-Glucose + D-Fructose | chloroplast | 3.2.1.20, 3.2.1.26, 3.2.1.48 | At5g22510 | -
cyanoglycoside glucohydrolase | H2O, water + Cyanoglycoside → Glucose + Cyanohydrin | chloroplast | 3.2.1.21 | - | -
UDPglucose:(S)-4-hydroxymandelonitrile beta-D-glucosyltransferase | UDP-Glucose + Cyanohydrin → Uridine diphosphate + H+, proton + Cyanoglycoside | chloroplast | 2.4.1.178, 2.4.1.63, 2.4.1.85 | - | -
NADPH:quinone oxidoreductase | NADPH + H+, proton + Quinone → NADP+ + Hydroquinone | chloroplast | 1.6.5.10, 1.6.5.2 | - | -
dimethylallyl-diphosphate:isopentenyl-diphosphate dimethylallylcistransferase | 3 H+, proton + [PR0101] Isopentenyl_diphosphate + Dimethylallyl_diphosphate → Diphosphate, Pyrophosphate + Neryl diphosphate | chloroplast | 2.5.1.142, 2.5.1.28, 2.5.1.92 | - | -
rxn12008 | Diphosphate, Pyrophosphate + all-trans-Octaprenyl diphosphate → [PR0101] Isopentenyl_diphosphate + all-trans-Heptaprenyl diphosphate | chloroplast | 2.5.1.- | At1g22940 or At1g78510 or At2g18620 or At3g14510 or At3g14530 or At3g14550 or At3g29430 or At3g32040 or At4g36810 | -
(E)-octaprenyl-diphosphate:isopentenyl-diphosphate octaprenyltranstransferase | [PR0101] Isopentenyl_diphosphate + all-trans-Octaprenyl diphosphate → Diphosphate, Pyrophosphate + all-trans-Nonaprenyl diphosphate | chloroplast | 2.5.1.- | At1g22940 or At1g78510 or At2g18620 or At3g14510 or At3g14530 or At3g14550 or At3g29430 or At3g32040 or At4g36810 | -
R12638 | [PR0101] Isopentenyl_diphosphate + Neryl diphosphate ⇌ Diphosphate, Pyrophosphate + 2-cis,6-cis-Farnesyl diphosphate | chloroplast | 2.5.1.142, 2.5.1.92 | - | -
R12639 | [PR0101] Isopentenyl_diphosphate + 2-cis,6-cis-Farnesyl diphosphate ⇌ Diphosphate, Pyrophosphate + Nerylneryl diphosphate | chloroplast | 2.5.1.142 | - | -
PPTT | [PR0101] Isopentenyl_diphosphate + all-trans-Pentaprenyl diphosphate → Diphosphate, Pyrophosphate + all-trans-Hexaprenyl diphosphate | chloroplast | 2.5.1.- | At1g22940 or At1g78510 or At2g18620 or At3g14510 or At3g14530 or At3g14550 or At3g29430 or At3g32040 or At4g36810 | -
trans-hexaprenyltranstransferase | [PR0101] Isopentenyl_diphosphate + all-trans-Hexaprenyl diphosphate → Diphosphate, Pyrophosphate + all-trans-Heptaprenyl diphosphate | chloroplast | 2.5.1.- | At1g22940 or At1g78510 or At2g18620 or At3g14510 or At3g14530 or At3g14550 or At3g29430 or At3g32040 or At4g36810 | -
(E)-heptaprenyl-diphosphate:isopentenyl-diphosphate heptaprenyltranstransferase | [PR0101] Isopentenyl_diphosphate + all-trans-Heptaprenyl diphosphate → Diphosphate, Pyrophosphate + all-trans-Octaprenyl diphosphate | chloroplast | - | At1g22940 or At1g78510 or At2g18620 or At3g14510 or At3g14530 or At3g14550 or At3g29430 or At3g32040 or At4g36810 | -
L-glutamine:phenylpyruvate aminotransferase | Glutamine + H+, proton + Phenylpyruvate ⇌ Phenylalanine + 2-Oxoglutaramate | chloroplast | 2.6.1.64 | - | -
FADH2:NAD+ oxidoreductase | NAD+ + FADH2 ⇌ NADH + H+, proton + FAD; Flavin adenine dinucleotide | chloroplast | 1.5.1.36, 1.5.1.37, 1.5.1.45 | - | -
spontaneous NADH damaging; MNXR117736 | H2O, water + NADH + 2 H+, proton → (6S)-6beta-Hydroxy-1,4,5,6-tetrahydronicotinamide-adenine dinucleotide | chloroplast | - | - | -
guanosine 3'-diphosphate 5'-triphosphate 5'-phosphohydrolase | H2O, water + Guanosine 3'-diphosphate 5'-triphosphate ⇌ Orthophosphate + H+, proton + Guanosine 3',5'-bis(diphosphate) | chloroplast | 3.6.1.11, 3.6.1.40 | - | -
D-alanine:oxygen oxidoreductase (deaminating) | H2O, water + O2, oxygen + D-Alanine → Ammonia + Pyruvate + Hydrogen peroxide | chloroplast | 1.4.3.19, 1.4.3.3 | - | -
spontaneous NADPH damaging; MNXR159750 | H2O, water + NADPH → (6S)-6beta-Hydroxy-1,4,5,6-tetrahydronicotinamide-adenine dinucleotide phosphate | chloroplast | - | - | -
L-cysteine:sulfur-acceptor sulfurtransferase | Cysteine + [Protein]-L-cysteine ⇌ L-Alanine + [Protein]-S-sulfanyl-L-cysteine | chloroplast | 2.8.1.7 | ATTanz_1_1G17330 | -
[enzyme]-S-sulfanylcysteine:sulfur-acceptor sulfurtransferase | [Protein]-L-cysteine + [Enzyme]-S-sulfanylcysteine ⇌ [Enzyme]-cysteine + [Protein]-S-sulfanyl-L-cysteine | chloroplast | 2.8.1.7 | ATTanz_1_1G17330 | -
R12689 | Mercaptopyruvate + [Protein]-L-cysteine → Pyruvate + H+, proton + [Protein]-S-sulfanyl-L-cysteine | chloroplast | 2.8.1.2 | - | -
ATP:Sedoheptulose 7-phosphate 1-phosphotransferase | Adenosine 5-triphosphate + Sedoheptulose 7-phosphate → Adenosine 5-diphosphate + H+, proton + Sedoheptulose 1,7-bisphosphate | chloroplast | 2.7.1.11 | ATTanz_1_2G22440 or ATTanz_1_5G61120 | -
geranylgeranyl-diphosphate:geranylgeranyl-diphosphate geranylgeranyltransferase | 2 Geranylgeranyl_diphosphate → 2 Diphosphate, Pyrophosphate + all-trans-Phytoene | chloroplast | 2.5.1.32 | At5g17230 | -
violaxanthin:ascorbate oxidoreductase | 2 Ascorbate + Violaxanthin → 2 H2O, water + 2 Dehydroascorbate + Zeaxanthin | chloroplast | 1.23.5.1 | At1g08550 | -
Fe2+:NAD+ oxidoreductase; | NADH + 2 Fe3+ → NAD+ + H+, proton + 2 Fe2+ | chloroplast | 1.16.1.7 | At5g49740 | -
R07510 | 15-cis-Phytoene + 2 Plastoquinone-9 → 9,9'-dicis-zeta-Carotene + 2 Plastoquinol-9 | chloroplast | 1.14.99.- | At3g63520 or At4g19170 | -
valine:(S)-3-methyl-2-oxopentanoate aminotransferase | L-Valine + (S)-3-Methyl-2-oxopentanoic acid → H+, proton + 3-Methyl-2-oxobutanoate + L-Isoleucine | chloroplast | 2.6.1.32 | - | -
2-acetolactate methylmutase | 2-Acetolactate → 3-Hydroxy-3-methyl-2-oxobutanoic acid | chloroplast | 5.4.99.3 | - | -

Genes: ATTanz_1_3G50320, ATTanz_1_1G38840, ATTanz_1_3G32170, ATTanz_1_5G52670, ATTanz_1_2G22440, ATTanz_1_5G61120, ATTanz_1_1G10090, ATTanz_1_1G36730, ATTanz_1_2G33890, ATTanz_1_3G44440, ATTanz_1_4G31590, ATTanz_1_2G40430, ATTanz_1_5G13010, ATTanz_1_5G53180, ATTanz_1_4G43510, ATTanz_1_1G36510, ATTanz_1_3G36820, ATTanz_1_1G17330, At5g63890, At1g32440, At3g22960, At5g52920, At1g31220, At2g14750, At4g39940, At5g67520, At1g22940, At1g78510, At2g18620, At3g14510, At3g14530, At3g14550, At3g29430, At3g32040, At4g36810, At5g17230, At5g22510, At1g08550, At5g57850, At2g41680, At3g44880, At2g04700, At3g56940, At5g49740, At2g43750, At3g63520, At4g19170, At5g49190, At4g22260